Model Exported from COBRA Toolbox (emilpaulitz/PCM): pseudo reaction
Organism: an organism or community that the file does not name
20 reactions.

- 0.1305 beta-Carotene + [PR010401] Chlorophyll_a + 0.3212 [PR010401] Chlorophyll_b + 0.1 (3Z)-Phytochromobilin + 0.0112 Zeaxanthin + 0.0112 Antheraxanthin + 0.1497 Lutein + 0.0596 neoxanthin + 0.0112 Violaxanthin + 0.1 epsilon-Carotene + 0.1 7,8-Dihydro-beta-carotene -> Pigments in the chloroplast. PigmentPool (biomass), no gene assigned.
- 5 H2O, water + 10 Adenosine 5-triphosphate + 6 Nicotinamide adenine dinucleotide phosphate - reduced + 2.5 O2, oxygen + Glucose + 5 H+, proton + Lipid + Nicotinamide adenine dinucleotide + Nucleotides lump metabolite + Secondary metabolites and precursors prod. in chloroplast + Pigments + Proteins + Starch, X+5 glucose units -> 5 Nicotinamide adenine dinucleotide phosphate + 10 Adenosine 5-diphosphate + 10 Orthophosphate in the chloroplast. BiomassRxn (biomass), no gene assigned.
- 0.301 L-Alanyl-tRNA + 0.225 L-Lysyl-tRNA + 0.377 L-Leucyl-tRNA + 0.262 L-Arginyl-tRNA(Arg) + 0.147 Glutaminyl-tRNA + 0.267 Glycyl-tRNA(Gly) + 0.094 L-Methionyl-tRNA + 0.341 L-Seryl-tRNA(Ser) + 0.257 L-Valyl-tRNA(Val) + 0.122 L-Prolyl-tRNA(Pro) + 0.105 L-Tyrosyl-tRNA(Tyr) + 0.209 L-Aspartyl-tRNA(Asp) + 0.252 L-Glutamyl-tRNA(Glu) + 0.094 L-Histidyl-tRNA(His) + 0.192 L-Threonyl-tRNA(Thr) + 0.073 L-Cysteinyl-tRNA(Cys) + 0.194 L-Isoleucyl-tRNA(Ile) + 0.162 L-Asparaginyl-tRNA(Asn) + 0.156 L-Phenylalanyl-tRNA(Phe) + 0.502 L-Tryptophanyl-tRNA(Trp) -> 0.105 tRNA(Tyr) + 0.301 tRNA(Ala) + 0.262 tRNA(Arg) + 0.162 tRNA(Asn) + 0.209 tRNA(Asp) + 0.073 tRNA(Cys) + 0.147 tRNA(Gln) + 0.267 tRNA(Gly) + 0.094 tRNA(His) + 0.194 tRNA(Ile) + 0.377 tRNA(Leu) + 0.225 tRNA(Lys) + 0.094 tRNA(Met) + 0.156 tRNA(Phe) + 0.122 tRNA(Pro) + 0.341 tRNA(Ser) + 0.192 tRNA(Thr) + 0.502 tRNA(Trp) + 0.257 tRNA(Val) + Proteins + 0.252 tRNA(Glu) in the chloroplast. ProteinPool (biomass), no gene assigned.
- H2O, water + Adenosine 5-triphosphate + 0.447799 prot_standard -> Adenosine 5-monophosphate + Diphosphate, Pyrophosphate + H+, proton in the chloroplast. ATP pyrophosphohydrolase (EC 3.1.4.1, 3.6.1.8, 3.6.1.9), no gene assigned.
- Nicotinamide adenine dinucleotide phosphate - reduced + Nicotinamide adenine dinucleotide + 0.447799 prot_standard -> Nicotinamide adenine dinucleotide - reduced + Nicotinamide adenine dinucleotide phosphate in the chloroplast. NADPH:NAD+ oxidoreductase (EC 1.6.1.1, 1.6.1.2, 1.6.1.3), no gene assigned.
- Nicotinamide adenine dinucleotide - reduced + Nicotinamide adenine dinucleotide phosphate + 0.447799 prot_standard -> Nicotinamide adenine dinucleotide phosphate - reduced + Nicotinamide adenine dinucleotide in the chloroplast. NADPH:NAD+ oxidoreductase (reversible) (EC 1.6.1.1, 1.6.1.2, 1.6.1.3), no gene assigned.
- Glucose + 0.447799 prot_standard -> alpha-D-Glucose in the chloroplast. Convert general glucose to alpha-glucose, no gene assigned.
- Glucose + 0.447799 prot_standard -> beta-D-Glucose in the chloroplast. Convert general glucose to beta-glucose, no gene assigned.
- Pyridoxal phosphate + Pyridoxal + Pyridoxine + Pyridoxamine + Pyridoxine phosphate + Pyridoxamine phosphate -> B6 vitamers in the chloroplast. Pool for B6 vitamers, no gene assigned.
- B6 vitamers -> Pyridoxal phosphate + Pyridoxal + Pyridoxine + Pyridoxamine + Pyridoxine phosphate + Pyridoxamine phosphate in the chloroplast. Pool for B6 vitamers (reversible), no gene assigned.
- B6 vitamers [chloroplast] + 0.1 FAD; Flavin adenine dinucleotide [chloroplast] + 0.1 Glutathione [chloroplast] + 0.1 FMN; Riboflavin-5-phosphate [chloroplast] + 0.1 5,6,7,8-Tetrahydrofolate [chloroplast] + 0.1 Riboflavin [cytosol] + 0.1 Geranyl_diphosphate [chloroplast] + 0.1 Geranylgeranyl_diphosphate [chloroplast] + 0.1 4-Aminobenzoate; p-ABA [cytosol] + 0.1 Isochorismate [cytosol] + 0.1 Thiamin monophosphate [chloroplast] + 0.1 Phylloquinone [chloroplast] + 0.1 alpha-Tocopherol [cytosol] + 0.1 Tetrahydropteroyltri-L-glutamate [chloroplast] + 0.1 S-Sulfo-L-cysteine [chloroplast] + 0.1 ent-Kaurene [cytosol] + 0.1 Strigol [cytosol] + 0.1 Plastoquinone-9 [chloroplast] + 0.1 Xanthoxin [cytosol] + 0.1 trans-Zeatin riboside [cytosol] + 0.1 Isoprene [chloroplast] + 0.1 Melatonin precursor export pseudo metabolite [chloroplast] -> Secondary metabolites and precursors prod. in chloroplast [chloroplast]. precursorPool (biomass), no gene assigned.
- Secondary metabolites and precursors prod. in chloroplast [chloroplast] -> B6 vitamers [chloroplast] + 0.1 FAD; Flavin adenine dinucleotide [chloroplast] + 0.1 Glutathione [chloroplast] + 0.1 FMN; Riboflavin-5-phosphate [chloroplast] + 0.1 5,6,7,8-Tetrahydrofolate [chloroplast] + 0.1 Riboflavin [cytosol] + 0.1 Geranyl_diphosphate [chloroplast] + 0.1 Geranylgeranyl_diphosphate [chloroplast] + 0.1 4-Aminobenzoate; p-ABA [cytosol] + 0.1 Isochorismate [cytosol] + 0.1 Thiamin monophosphate [chloroplast] + 0.1 Phylloquinone [chloroplast] + 0.1 alpha-Tocopherol [cytosol] + 0.1 Tetrahydropteroyltri-L-glutamate [chloroplast] + 0.1 S-Sulfo-L-cysteine [chloroplast] + 0.1 ent-Kaurene [cytosol] + 0.1 Strigol [cytosol] + 0.1 Plastoquinone-9 [chloroplast] + 0.1 Xanthoxin [cytosol] + 0.1 trans-Zeatin riboside [cytosol] + 0.1 Isoprene [chloroplast] + 0.1 Melatonin precursor export pseudo metabolite [chloroplast]. precursorPool (biomass) (reversible), no gene assigned.
- 0.31 dATP + 0.18 dGTP + 0.19 dCTP + 0.16 dTTP + 0.16 dUTP -> Nucleotides lump metabolite in the chloroplast. nucelotidePool (biomass), no gene assigned.
- Nucleotides lump metabolite -> 0.31 dATP + 0.18 dGTP + 0.19 dCTP + 0.16 dTTP + 0.16 dUTP in the chloroplast. nucelotidePool (biomass) (reversible), no gene assigned.
- Magnesium_cation [cytosol] -> Magnesium_cation [chloroplast]. Magnesium Exchange, no gene assigned.
- Magnesium_cation [chloroplast] -> Magnesium_cation [cytosol]. Magnesium Exchange (reversible), no gene assigned.
Boundary reactions, chloroplast, leaves the system: H2O, water; H+, proton; beta-Ionone; (2E,4E,6E)-7-Hydroxy-4-methylhepta-2,4,6-trienal.